AGORA2 Escherichia coli CFT073: Drug metabolism
Organism: Escherichia coli CFT073
182 reactions and 4 genes.

- 1-hydroxy S-ibuprofen-glucuronide + H2O => 1-hydroxy S-ibuprofen + D-glucuronate + H+ in the cytosol. 1-hydroxy S-ibuprofen beta-glucuronidase, encoded by 199310.4.1876_56.peg.
- 1-OH-midazolam-glucuronide + H2O => 1-OH-midazolam + D-glucuronate in the cytosol. 1-OH-midazolam-glucuronide beta-glucuronidase, encoded by 199310.4.1876_56.peg.
- 2-hydroxy-atorvastatin-acyl-glucuronide + H2O => 2-hydroxy-atorvastatin-acid / ortho-hydroxy-atorvastatin acid + D-glucuronate + H+ in the cytosol. 2-hydroxy-atorvastatin-acyl-glucuronide beta-glucuronidase, encoded by 199310.4.1876_56.peg.
- 2-hydroxy-atorvastatin-lactone-glucuronide + H2O => 2-hydroxy-atorvastatin-lactone / ortho-hydroxy-atorvastatin lactone + D-glucuronate in the cytosol. 2-hydroxy-atorvastatin-lactone-glucuronide beta-glucuronidase, encoded by 199310.4.1876_56.peg.
- 2-hydroxy S-ibuprofen-glucuronide + H2O => 2-hydroxy-S-ibuprofen + D-glucuronate + H+ in the cytosol. 2-hydroxy-S-ibuprofen beta-glucuronidase, encoded by 199310.4.1876_56.peg.
- 2-Hydroxy Carbamazepine Glucuronide + H2O => 2-Hydroxycarbamazepine + D-glucuronate in the cytosol. 2-Hydroxy Carbamazepine Glucuronide beta-glucuronidase, encoded by 199310.4.1876_56.peg.
- 2-Hydroxymetronidazole Glucuronide + H2O => 2-Hydroxymetronidazole + D-glucuronate in the cytosol. 2-Hydroxymetronidazole Glucuronide beta-glucuronidase, encoded by 199310.4.1876_56.peg.
- 3-hydroxy S-ibuprofen-glucuronide + H2O => 3-hydroxy S-ibuprofen + D-glucuronate + H+ in the cytosol. 3-hydroxy S-ibuprofen beta-glucuronidase, encoded by 199310.4.1876_56.peg.
- 3-Hydroxy Carbamazepine Glucuronide + H2O => 3-Hydroxycarbamazepine + D-glucuronate in the cytosol. 3-Hydroxy Carbamazepine Glucuronide beta-glucuronidase, encoded by 199310.4.1876_56.peg.
- 3-Hydroxydesloratadine Glucuronide + H2O => 3-Hydroxydesloratadine + D-glucuronate in the cytosol. 3-Hydroxydesloratadine Glucuronide beta-glucuronidase, encoded by 199310.4.1876_56.peg.
- 3-Hydroxy N-Desethylamiodarone Glucuronide (3-Hydroxy_MDEA_Glc) (M15) + H2O => 3-Hydroxy N-Desethylamiodarone (3-Hydroxy_MDEA) (M8) + D-glucuronate in the cytosol. 3-Hydroxy N-Desethylamiodarone Glucuronide (3-Hydroxy_MDEA_Glc) (M15) beta-glucuronidase, encoded by 199310.4.1876_56.peg.
- 3-Hydroxymorphinan O-Glucuronide + H2O => 3-Hydroxymorphinan + D-glucuronate in the cytosol. 3-Hydroxymorphinan O-Glucuronide beta-glucuronidase, encoded by 199310.4.1876_56.peg.
- 4-Dehydroxytempol 1-O-Glucuronide + H2O => 4-Dehydroxytempol + D-glucuronate + H+ in the cytosol. 4-Dehydroxytempol 1-O-Glucuronide beta-glucuronidase, encoded by 199310.4.1876_56.peg.
- 4-OH-midazolam-glucuronide + H2O => 4-OH-midazolam + D-glucuronate in the cytosol. 4-OH-midazolam-glucuronide beta-glucuronidase, encoded by 199310.4.1876_56.peg.
- 4-Hydroxydiclofenac Glucuronide + H2O => 4-Hydroxydiclofenac + D-glucuronate + H+ in the cytosol. 4-Hydroxydiclofenac Glucuronide beta-glucuronidase, encoded by 199310.4.1876_56.peg.
- 4-Hydroxybenzyl Ketoprofen Glucuronide + H2O => 4-Hydroxybenzyl Ketoprofen + D-glucuronate + H+ in the cytosol. 4-Hydroxybenzyl Ketoprofen Glucuronide beta-glucuronidase, encoded by 199310.4.1876_56.peg.
- 4-Hydroxy Levamisole Glucuronide + H2O => 4-Hydroxy Levamisole (M1) + D-glucuronate in the cytosol. 4-Hydroxy Levamisole Glucuronide beta-glucuronidase, encoded by 199310.4.1876_56.peg.
- 4-Hydroxymethamphetamine Glucuronide + H2O => 4-Hydroxymethamphetamine + D-glucuronate + H+ in the cytosol. 4-Hydroxymethamphetamine Glucuronide beta-glucuronidase, encoded by 199310.4.1876_56.peg.
- 4-Hydroxypropranolol Glucuronide + H2O => 4-Hydroxypropanolol + D-glucuronate in the cytosol. 4-Hydroxypropranolol Glucuronide beta-glucuronidase, encoded by 199310.4.1876_56.peg.
- 4-Hydroxy Triazolam Glucuronide + H2O => 4-Hydroxytriazolam + D-glucuronate in the cytosol. 4-Hydroxy Triazolam Glucuronide beta-glucuronidase, encoded by 199310.4.1876_56.peg.
- 4-Hydroxyvoriconazole Glucuronide + H2O => 4-Hydroxyvoriconazole + D-glucuronate + H+ in the cytosol. 4-Hydroxyvoriconazole Glucuronide beta-glucuronidase, encoded by 199310.4.1876_56.peg.
- 5,6-Dihydro-5-fluorouracil + NADP+ <=> 5-Fluorouracil + H+ + NADPH in the cytosol. Dihydrouracil Dehydrogenase (NADP) (5,6-dihydro-fluorouracil), encoded by 199310.4.2520_36.peg.
- 5-hydroxy-fluvastatin-glucuronide + H2O => 5-hydroxy-fluvastatin + D-glucuronate in the cytosol. 5-hydroxy-fluvastatin-glucuronide beta-glucuronidase, encoded by 199310.4.1876_56.peg.
- 5-Hydroxy-Sulfapyridine-O-Glucuronide + H2O => 5-Hydroxy-Sulfapyridine + D-glucuronate + H+ in the cytosol. 5-Hydroxy-Sulfapyridine-O-Glucuronide beta-glucuronidase, encoded by 199310.4.1876_56.peg.
- 6-beta-OH-gliclazide-glucuronide + H2O => 6-beta-OH-gliclazide + D-glucuronate in the cytosol. 6-beta-OH-gliclazide-glucuronide beta-glucuronidase, encoded by 199310.4.1876_56.peg.
- 6-hydroxy-fluvastatin-glucuronide + H2O => 6-hydroxy-fluvastatin + D-glucuronate in the cytosol. 6-hydroxy-fluvastatin-glucuronide beta-glucuronidase, encoded by 199310.4.1876_56.peg.
- 7-beta-OH-gliclazide-glucuronide + H2O => 7-beta-OH-gliclazide + D-glucuronate in the cytosol. 7-beta-OH-gliclazide beta-glucuronidase, encoded by 199310.4.1876_56.peg.
- 7-hydroxy-Efavirenz Glucuronide + H2O => 7-hydroxy-Efavirenz + D-glucuronate + H+ in the cytosol. 7-hydroxy-Efavirenz Glucuronide beta-glucuronidase, encoded by 199310.4.1876_56.peg.
- 8,14-Dihydroxyefavirenz Glucuronide + H2O => 8,14-Dihydroxyefavirenz + D-glucuronate + H+ in the cytosol. 8 14-Dihydroxyefavirenz Glucuronide beta-glucuronidase, encoded by 199310.4.1876_56.peg.
- 8-hydroxy-Efavirenz Glucuronide + H2O => 8-hydroxy-Efavirenz + D-glucuronate + H+ in the cytosol. 8-hydroxy-Efavirenz Glucuronide beta-glucuronidase, encoded by 199310.4.1876_56.peg.
- 5-Aminosalicylic Acid (Mesalamine) + Acetyl-CoA => N-Acetyl-5-Aminosalicylic Acid + CoA in the cytosol. 5-aminosalicylic acid acetylation, encoded by 199310.4.1765_48.peg.
- Acetaminophen glucuronide + H2O => acetaminophen/ paracetamol + D-glucuronate in the cytosol. Acetaminophen glucuronide beta-glucuronidase, encoded by 199310.4.1876_56.peg.
- Acetaminophen Glucuronide + H2O => acetaminophen/ paracetamol + D-glucuronate in the cytosol. Acetaminophen Glucuronide beta-glucuronidase, encoded by 199310.4.1876_56.peg.
- Acetyl 4-Aminobenzoylglycine Glucuronide + H2O => Acetyl 4-Aminobenzoylglycine + D-glucuronate in the cytosol. Acetyl 4-Aminobenzoylglycine Glucuronide beta-glucuronidase, encoded by 199310.4.1876_56.peg.
- O2 [periplasm] + R788 (Fostamatinib) [periplasm] => CO2 [periplasm] + H+ [cytosol] + phosphate [cytosol] + R406 [periplasm]. Glycerone Phosphate Phosphohydrolase (Fostamatinib), periplasmatic, no gene assigned.
- 4-Hydroxyalprazolam Glucuronide + H2O => 4-Hydroxyalprazolam + D-glucuronate in the cytosol. 4-Hydroxyalprazolam Glucuronide beta-glucuronidase, encoded by 199310.4.1876_56.peg.
- Alpha-Hydroxyalprazolam Glucuronide + H2O => Alpha-Hydroxyalprazolam + D-glucuronate in the cytosol. Alpha-Hydroxyalprazolam Glucuronide beta-glucuronidase, encoded by 199310.4.1876_56.peg.
- Desmethylalfentanil Glucuronide (AM14 Glucuronide) + H2O => Desmethylalfentanil (AM14) + D-glucuronate + H+ in the cytosol. Desmethylalfentanil Glucuronide (AM14 Glucuronide) beta-glucuronidase, encoded by 199310.4.1876_56.peg.
- AM1c-glucuronide (cyclosporine) + H2O => AM1c (cyclosporine) + D-glucuronate in the cytosol. AM1c-glucuronide (cyclosporine) beta-glucuronidase, encoded by 199310.4.1876_56.peg.
- N-(4-Hydroxyphenyl)Propanamide Glucuronide (AM5 Glucuronide) + H2O => N-(4-Hydroxyphenyl)Propanamide (AM5) + D-glucuronate + H+ in the cytosol. N-(4-Hydroxyphenyl)Propanamide Glucuronide (AM5 Glucuronide) beta-glucuronidase, encoded by 199310.4.1876_56.peg.
- Desmethylnoralfentanil Glucuronide (AM6 Glucuronide) + H2O => Desmethylnoralfentanil (AM6) + D-glucuronate + H+ in the cytosol. Desmethylnoralfentanil Glucuronide (AM6 Glucuronide) beta-glucuronidase, encoded by 199310.4.1876_56.peg.
- Carboxylamiodarone Glucuronide (M19) + H2O => Carboxylamiodarone (M12) + D-glucuronate + H+ in the cytosol. Carboxylamiodarone Glucuronide (M19) beta-glucuronidase, encoded by 199310.4.1876_56.peg.
- Amiodarone Glucuronide (M16) + H2O => Amiodarone + D-glucuronate + H+ in the cytosol. Amiodarone Glucuronide (M16) beta-glucuronidase, encoded by 199310.4.1876_56.peg.
- Amantadine M6 Glucuronide + H2O => Oxidation Product Of M3 M6 + D-glucuronate in the cytosol. Amantadine M6 Glucuronide beta-glucuronidase, encoded by 199310.4.1876_56.peg.
- 4-Aminobenzoylglycine Glucuronide + H2O => 4-Aminobenzoylglycine + D-glucuronate in the cytosol. 4-Aminobenzoylglycine Glucuronide beta-glucuronidase, encoded by 199310.4.1876_56.peg.
- atorvastatin-acyl-glucuronide / G2 => atorvastatin-lactone + D-glucuronate in the cytosol. atorvastatin-acyl-glucuronide / G2 beta-glucuronidase, encoded by 199310.4.1876_56.peg.
- atorvastatin-ether-glucuronide -G1 + 2 H2O => atorvastatin-acid + 2 D-glucuronate in the cytosol. atorvastatin-ether-glucuronide -G1 beta-glucuronidase, encoded by 199310.4.1876_56.peg.
- atorvastatin-lactone-ether-glucuronide / G3 + H2O => atorvastatin-lactone + D-glucuronate in the cytosol. atorvastatin-lactone-ether-glucuronide / G3 beta-glucuronidase, encoded by 199310.4.1876_56.peg.
- Bis-(P-Hydroxy-Phenyl)-Pyridyl-2-Methane Glucuronide + H2O => (Bis-(P-Hydroxyphenyl)-Pyridyl-2-Methane + D-glucuronate + H+ in the cytosol. Bis-(P-Hydroxy-Phenyl)-Pyridyl-2-Methane Glucuronide beta-glucuronidase, encoded by 199310.4.1876_56.peg.
- BILR M10 + H2O => BILR 355 + D-glucuronate + H+ in the cytosol. BILR M10 beta-glucuronidase, encoded by 199310.4.1876_56.peg.
- BILR M12 + H2O => BILR M7 + D-glucuronate + H+ in the cytosol. BILR M12 beta-glucuronidase, encoded by 199310.4.1876_56.peg.
- BILR M15 + H2O => BILR M14 + D-glucuronate + H+ in the cytosol. BILR M15 beta-glucuronidase, encoded by 199310.4.1876_56.peg.
- BILR M16 + H2O => BILR 355 + D-glucuronate + H+ in the cytosol. BILR M16 beta-glucuronidase, encoded by 199310.4.1876_56.peg.
- Bosentan Glucuronide + H2O => Bosentan + D-glucuronate + H+ in the cytosol. Bosentan Glucuronide beta-glucuronidase, encoded by 199310.4.1876_56.peg.
- Benzoic Acid Glucuronide + H2O => benzoate + D-glucuronate + H+ in the cytosol. Benzoic Acid Glucuronide beta-glucuronidase, encoded by 199310.4.1876_56.peg.
- S-carboxy ibuprofen glucuronide + H2O => S-carboxy ibuprofen + D-glucuronate + H+ in the cytosol. S-carboxy ibuprofen beta-glucuronidase, encoded by 199310.4.1876_56.peg.
- Carbamazepine Glucuronide + H2O => Carbamazepine + D-glucuronate in the cytosol. Carbamazepine Glucuronide beta-glucuronidase, encoded by 199310.4.1876_56.peg.
- 4 H+ [cytosol] + 0.5 O2 [cytosol] + Ubiquinol-8 [cytosol] => H2O [cytosol] + 4 H+ [periplasm] + Ubiquinone-8 [cytosol]. Cytochrome Cbb3 oxidase (Ubiquinol), periplasmatic, no gene assigned.
- CD6168 Glucuronide + H2O => CD6168 + D-glucuronate + 2 H+ in the cytosol. CD6168 Glucuronide beta-glucuronidase, encoded by 199310.4.1876_56.peg.
- Chloramphenicol 3-Glucuronide + H2O => Chloramphenicol + D-glucuronate in the cytosol. Chloramphenicol 3-Glucuronide beta-glucuronidase, encoded by 199310.4.1876_56.peg.
- Carboxycelecoxib Glucuronide + H2O => Carboxycelecoxib + D-glucuronate + H+ in the cytosol. Carboxycelecoxib Glucuronide beta-glucuronidase, encoded by 199310.4.1876_56.peg.
- Celecoxib Glucuronide + H2O => Celecoxib + D-glucuronate in the cytosol. Celecoxib Glucuronide beta-glucuronidase, encoded by 199310.4.1876_56.peg.
- Clopidogrel Acyl-Beta-D-Glucuronide + H2O => Clopidogrel Carboxylic Acid + D-glucuronate in the cytosol. Clopidogrel Acyl-Beta-D-Glucuronide beta-glucuronidase, encoded by 199310.4.1876_56.peg.
- cerivastatin-M1-glucuronide + H2O => cerivastatin-M1 + D-glucuronate in the cytosol. cerivastatin-M1-glucuronide beta-glucuronidase, encoded by 199310.4.1876_56.peg.
- cerivastatin-M23-glucuronide + H2O => cerivastatin-M23 + D-glucuronate in the cytosol. cerivastatin-M23-glucuronide beta-glucuronidase, encoded by 199310.4.1876_56.peg.
- Deaminated Amiodarone Glucuronide (M14) + H2O => Deaminated Amiodarone (M5) + D-glucuronate in the cytosol. Deaminated Amiodarone Glucuronide (M14) beta-glucuronidase, encoded by 199310.4.1876_56.peg.
- Diclofenac Acyl Glucuronide + H2O => Diclofenac + D-glucuronate + H+ in the cytosol. Diclofenac Acyl Glucuronide beta-glucuronidase, encoded by 199310.4.1876_56.peg.
- Di-N-Desethylamiodarone Glucuronide Conjugate (DDEA_Glc) + H2O => Di-N-Desethylamiodarone (DDEA) + D-glucuronate in the cytosol. Di-N-Desethylamiodarone Glucuronide Conjugate (DDEA_Glc) beta-glucuronidase, encoded by 199310.4.1876_56.peg.
- Desmethylastemozole Glucuronide + H2O => Desmethylastemizole + D-glucuronate in the cytosol. Desmethylastemozole Glucuronide beta-glucuronidase, encoded by 199310.4.1876_56.peg.
- Digoxin 16-Glucuronide + H2O => Digoxin + D-glucuronate + H+ in the cytosol. Digoxin 16-Glucuronide beta-glucuronidase, encoded by 199310.4.1876_56.peg.
- Deleobuvir Glucuronide + H2O => Deleobuvir + D-glucuronate + 2 H+ in the cytosol. Deleobuvir Glucuronide beta-glucuronidase, encoded by 199310.4.1876_56.peg.
- Donepezil Metabolite M11 + H2O => 6-O-Desmethyldonepezil + D-glucuronate in the cytosol. Donepezil Metabolite M11 beta-glucuronidase, encoded by 199310.4.1876_56.peg.
- Donepezil Metabolite M12 + H2O => 5-O-Desmethyl Donepezil + D-glucuronate in the cytosol. Donepezil Metabolite M12 beta-glucuronidase, encoded by 199310.4.1876_56.peg.
- Donepezil Metabolite M13 + H2O => Donepezil Metabolite M9 + D-glucuronate in the cytosol. Donepezil Metabolite M13 beta-glucuronidase, encoded by 199310.4.1876_56.peg.
- Donepezil Metabolite M14 + H2O => Donepezil Metabolite M9 + D-glucuronate in the cytosol. Donepezil Metabolite M14 beta-glucuronidase, encoded by 199310.4.1876_56.peg.
- Etravarine Dihydroxylated Glucuronide + H2O => Etravarine Dihydroxylated (M4, M5, M6) + D-glucuronate + H+ in the cytosol. Etravarine Dihydroxylated Glucuronide beta-glucuronidase, encoded by 199310.4.1876_56.peg.
- Dihydroxyvoriconazole Glucuronide + H2O => Dihydroxyvoriconazole + D-glucuronate + H+ in the cytosol. Dihydroxyvoriconazole Glucuronide beta-glucuronidase, encoded by 199310.4.1876_56.peg.
- Dextrorphan O-Glucuronide + H2O => Dextrorphan + D-glucuronate + H+ in the cytosol. Dextrorphan O-Glucuronide beta-glucuronidase, encoded by 199310.4.1876_56.peg.
- Efavirenz Glucuronide + H2O => Efavirenz + D-glucuronate + H+ in the cytosol. Efavirenz Glucuronide beta-glucuronidase, encoded by 199310.4.1876_56.peg.
- Eltrombopag Glucuronide (M2) + H2O => Eltrombopag + D-glucuronate + H+ in the cytosol. Eltrombopag Glucuronide (M2) beta-glucuronidase, encoded by 199310.4.1876_56.peg.
- Eltrombopag M4 (Glucuronide Conjugate) + H2O => D-glucuronate + H+ + Sb_Y (Intermediate Of M4) in the cytosol. Eltrombopag M4 (Glucuronide Conjugate) beta-glucuronidase, encoded by 199310.4.1876_56.peg.
- 17beta-estradiol 3-glucosiduronic acid + H2O => Estradiol c + D-glucuronate + H+ in the cytosol. Estradiol-17-glucuronide beta-glucuronidase, encoded by 199310.4.1876_56.peg.
- 16-Glucuronide-estriol + H2O => Estriol c + D-glucuronate + H+ in the cytosol. Estriol-16-glucuronide beta-glucuronidase, encoded by 199310.4.1876_56.peg.
- estrone 3-glucosiduronic acid + H2O => Estrone cytosol + D-glucuronate + H+ in the cytosol. Estrone-3-glucuronide beta-glucuronidase, encoded by 199310.4.1876_56.peg.
- Ezetimibe Glucuronide + H2O => Ezetimibe + D-glucuronate in the cytosol. Ezetimibe Glucuronide beta-glucuronidase, encoded by 199310.4.1876_56.peg.
- 5-Fluorocytosine + H2O + H+ => 5-Fluorouracil + Ammonium in the cytosol. Cytosine Deaminase (5-Fluorocytosine), encoded by 199310.4.428.peg.
- 5-Fluorocytosine + H2O + H+ => 5-Fluorouracil + Ammonium in the periplasm. Cytosine Deaminase (5-Fluorocytosine), periplasmatic, no gene assigned.
- fluvstatin-glucuronide + H2O => fluvastatin + D-glucuronate in the cytosol. fluvstatin-glucuronide beta-glucuronidase, encoded by 199310.4.1876_56.peg.
- des-isopropyl-dihydro-fluvastatin-tetranor-glucuronide + H2O => des-isopropyl-dihydro-fluvastatin-tetranor + D-glucuronate in the cytosol. des-isopropyl-dihydro-fluvastatin-tetranor-glucuronide beta-glucuronidase, encoded by 199310.4.1876_56.peg.
- Galantamine Glucuronide + H2O => D-glucuronate + Galantamine in the cytosol. Galantamine Glucuronide beta-glucuronidase, encoded by 199310.4.1876_56.peg.
- Gemfibrozil 1-O-Beta-Glucuronide + H2O => D-glucuronate + Gemfibrozil + H+ in the cytosol. Gemfibrozil 1-O-Beta-Glucuronide beta-glucuronidase, encoded by 199310.4.1876_56.peg.
- M3 Glucuronide + H2O => D-glucuronate + Gemfibrozil M3 (Benzoic Acid Metabolite) + H+ in the cytosol. M3 Glucuronide beta-glucuronidase, encoded by 199310.4.1876_56.peg.
- M2 Glucuronide + H2O => D-glucuronate + Gemfibrozil M2 (Benzyl Alcohol Metabolite) + H+ in the cytosol. M2 Glucuronide beta-glucuronidase, encoded by 199310.4.1876_56.peg.
- M1 Glucuronide + H2O => D-glucuronate + Gemfibrozil M1 (4-Ring Hydroxylated Metabolite) + H+ in the cytosol. M1 Glucuronide beta-glucuronidase, encoded by 199310.4.1876_56.peg.
- glucuronide-thiomethyl-acetaminophen conjugate + H2O => D-glucuronate + thiomethyl-conjugate-acetaminophen in the cytosol. glucuronide-thiomethyl-acetaminophen conjugate beta-glucuronidase, encoded by 199310.4.1876_56.peg.
- ATP [cytosol] + H2O [cytosol] + potassium [periplasm] => ADP [cytosol] + H+ [periplasm] + potassium [cytosol] + phosphate [cytosol]. H+/K+ Gastric/Non-Gastric P-ATPase And ABC ATPase, periplasmatic (EC 3.6.3.10, 3.6.3.12), no gene assigned.
- H2O + Hesperetin 3,7-Diglucuronide => D-glucuronate + Hesperetin 7-O-Glucuronide (Aglycone Of Hesperidin) in the cytosol. Hesperetin 3 7-Diglucuronide beta-glucuronidase, encoded by 199310.4.1876_56.peg.
- H2O + Hesperetin 7-O-Glucuronide (Aglycone Of Hesperidin) => D-glucuronate + Hesperetin in the cytosol. Hesperetin 7-O-Glucuronide (Aglycone Of Hesperidin) beta-glucuronidase, encoded by 199310.4.1876_56.peg.
- H2O + Hesperetin 3,7-Diglucuronide => D-glucuronate + Hesperetin 3-O-Glucuronide (Aglycone Of Hesperidin) in the cytosol. Hesperetin 3 7-Diglucuronide beta-glucuronidase, encoded by 199310.4.1876_56.peg.
- H2O + Hesperetin 3-O-Glucuronide (Aglycone Of Hesperidin) => D-glucuronate + Hesperetin in the cytosol. Hesperetin 3-O-Glucuronide (Aglycone Of Hesperidin) beta-glucuronidase, encoded by 199310.4.1876_56.peg.
- H2O + Hesperetin 3-O-Glucuronide 7-Sulfate => D-glucuronate + H+ + Hesperetin 7-O-Sulfate in the cytosol. Hesperetin 3-O-Glucuronide 7-Sulfate beta-glucuronidase, encoded by 199310.4.1876_56.peg.
- H2O + Hesperetin 7-O-Glucuronide 3-Sulfate => D-glucuronate + H+ + Hesperetin 3-O-Sulfate in the cytosol. Hesperetin 7-O-Glucuronide 3-Sulfate beta-glucuronidase, encoded by 199310.4.1876_56.peg.
- H2O + ibuprofen acyl glucuronide => D-glucuronate + H+ + ibuprofen-S in the cytosol. ibuprofen acyl glucuronide beta-glucuronidase, encoded by 199310.4.1876_56.peg.
- H2O + Indomethacin Glucuronide => D-glucuronate + H+ + Indomethacin in the cytosol. Indomethacin Glucuronide beta-glucuronidase, encoded by 199310.4.1876_56.peg.
- H2O + Indanyl Glucuronide M1 => D-glucuronate + H+ + Indinavir in the cytosol. Indanyl Glucuronide M1 beta-glucuronidase, encoded by 199310.4.1876_56.peg.
- Acetyl-CoA + Isoniazid <=> N-Acetylisoniazid + CoA in the cytosol. 5-aminosalicylic acid acetylation, encoded by 199310.4.1765_48.peg.
- H2O + Isosorbide 5-Mononitrate 2-Beta-D-Glucuronide => D-glucuronate + Isosorbide 5-Mononitrate in the cytosol. Isosorbide 5-Mononitrate 2-Beta-D-Glucuronide beta-glucuronidase, encoded by 199310.4.1876_56.peg.
- H2O + Ketoprofen Glucuronide => D-glucuronate + H+ + Ketoprofen (2-(3-Benzoylphenyl)Propionic Acid) in the cytosol. Ketoprofen Glucuronide beta-glucuronidase, encoded by 199310.4.1876_56.peg.
- H2O + Losartan-N1-glucuronide => D-glucuronate + H+ + Losartan in the cytosol. Losartan-N1-glucuronide beta-glucuronidase, encoded by 199310.4.1876_56.peg.
- H2O + Losartan-M4 (glucuronide derivative) => D-glucuronate + H+ + Losartan-E3174/ losartan-M6 in the cytosol. Losartan-M4 (glucuronide derivative) beta-glucuronidase, encoded by 199310.4.1876_56.peg.
- H2O + Losartan-N2-glucuronide / Losartan-M7 => D-glucuronate + H+ + Losartan in the cytosol. Losartan-N2-glucuronide / Losartan-M7 beta-glucuronidase, encoded by 199310.4.1876_56.peg.
- H2O + Midazolam-Glucuronide => D-glucuronate + H+ + Midazolam in the cytosol. Midazolam-glucuronide beta-glucuronidase, encoded by 199310.4.1876_56.peg.
- H2O + Midazolam Glucuronide => D-glucuronate + Midazolam in the cytosol. Midazolam Glucuronide beta-glucuronidase, encoded by 199310.4.1876_56.peg.
- H2O + Misonidazole Glucuronide => D-glucuronate + Misonidazole in the cytosol. Misonidazole Glucuronide beta-glucuronidase, encoded by 199310.4.1876_56.peg.
- H2O + Morphine 3-Glucuronide => D-glucuronate + H+ + Morphine in the cytosol. Morphine 3-Glucuronide beta-glucuronidase, encoded by 199310.4.1876_56.peg.
- H2O + Morphine 6-Glucuronide => D-glucuronate + H+ + Morphine in the cytosol. Morphine 6-Glucuronide beta-glucuronidase, encoded by 199310.4.1876_56.peg.
- H2O + Metronidazole Beta-D-Glucuronide => D-glucuronate + Metronidazole in the cytosol. Metronidazole Beta-D-Glucuronide beta-glucuronidase, encoded by 199310.4.1876_56.peg.
- H2O + Nisoldipine (M5) Glucuronide => D-glucuronate + H+ + Nisoldipine (M5) in the cytosol. Nisoldipine (M5) Glucuronide beta-glucuronidase, encoded by 199310.4.1876_56.peg.
- H2O + H+ + Norverapamil Glucuronide => D-glucuronate + Norverapamil in the cytosol. Norverapamil Glucuronide beta-glucuronidase, encoded by 199310.4.1876_56.peg.
- Norverapamil [cytosol] => Norverapamil [periplasm]. beta-glucuronidase reaction product export Norverapamil, periplasmatic, no gene assigned.
- N-Hydroxylated Phenacetin Glucuronide + H2O => N-Hydroxylated Phenacetin + D-glucuronate in the cytosol. N-Hydroxylated Phenacetin Glucuronide beta-glucuronidase, encoded by 199310.4.1876_56.peg.
- H2O + O-Desmethylepigalantamine Glucuronide => D-glucuronate + O-Desmethylepigalantamine in the cytosol. O-Desmethylepigalantamine Glucuronide beta-glucuronidase, encoded by 199310.4.1876_56.peg.
- H2O + O-Desmethylgalantamine Glucuronide => D-glucuronate + O-Desmethylgalantamine in the cytosol. O-Desmethylgalantamine Glucuronide beta-glucuronidase, encoded by 199310.4.1876_56.peg.
- H2O + Etravarine Monohydroxylated Glucuronide (M7) => D-glucuronate + H+ + Etravarine Monohydroxylated (M1, M2, M3) in the cytosol. Etravarine Monohydroxylated Glucuronide (M7) beta-glucuronidase, encoded by 199310.4.1876_56.peg.
- H2O + Phenobarbital O-Glucuronide => D-glucuronate + P-Hydroxyphenobarbital in the cytosol. Phenobarbital O-Glucuronide beta-glucuronidase, encoded by 199310.4.1876_56.peg.
- H2O + 3-(3-Hydroxyphenyl)Propionate Glucuronide => D-glucuronate + p-hydroxyphenylpropionic acid in the cytosol. 3-(3-Hydroxyphenyl)Propionate Glucuronide beta-glucuronidase, encoded by 199310.4.1876_56.peg.
- H2O + Phenacetin Glucuronide => N-Hydroxylated Phenacetin + D-glucuronate in the cytosol. Phenacetin Glucuronide beta-glucuronidase, encoded by 199310.4.1876_56.peg.
- H2O + Probenecid Acyl Beta-D-Glucuronide => D-glucuronate + H+ + Probenecid in the cytosol. Probenecid Acyl Beta-D-Glucuronide beta-glucuronidase, encoded by 199310.4.1876_56.peg.
- H2O + Prontosil Glucuronide => D-glucuronate + Prontosil in the cytosol. Prontosil Glucuronide beta-glucuronidase, encoded by 199310.4.1876_56.peg.
- H2O + Propranolol Glucuronide => D-glucuronate + Propranolol in the cytosol. Propranolol Glucuronide beta-glucuronidase, encoded by 199310.4.1876_56.peg.
- H2O + Paroxetine Mii Glucuronide => D-glucuronate + H+ + Paroxetine Mii in the cytosol. Paroxetine Mii Glucuronide beta-glucuronidase, encoded by 199310.4.1876_56.peg.
- H2O + Paroxetine Mi Glucuronide => D-glucuronate + H+ + Paroxetine Mi in the cytosol. Paroxetine Mi Glucuronide beta-glucuronidase, encoded by 199310.4.1876_56.peg.
- 2 H2O + pitavastatin-glucuronide => 2 D-glucuronate + 2 H+ + pitavastatin in the cytosol. pitavastatin-glucuronide beta-glucuronidase, encoded by 199310.4.1876_56.peg.
- H2O + pravastatin glucuronide => D-glucuronate + pravastatin in the cytosol. pravastatin glucuronide beta-glucuronidase, encoded by 199310.4.1876_56.peg.
- H2O + Lactam N-Glucuronide Of R406 => D-glucuronate + H+ + R406 in the cytosol. Lactam N-Glucuronide Of R406 beta-glucuronidase, encoded by 199310.4.1876_56.peg.
- H2O + Glucuronide R529 => D-glucuronate + H+ + R529 in the cytosol. Glucuronide R529 beta-glucuronidase, encoded by 199310.4.1876_56.peg.
- H2O + regorafenib-N-ß-glucuronide => D-glucuronate + H+ + Regorafenib in the cytosol. Regorafenib-glucuronide beta-glucuronidase, encoded by 199310.4.1876_56.peg.
- H2O + Repaglinide Acyl-Beta-D-Glucuronide => D-glucuronate + H+ + Repaglinide in the cytosol. Repaglinide Acyl-Beta-D-Glucuronide beta-glucuronidase, encoded by 199310.4.1876_56.peg.
- H2O + SKF 104557 Carbamyl Glucuronide => CO2 + D-glucuronate + H+ + SKF 104557 (N-Despropyl Ropinirole) in the cytosol. SKF 104557 Carbamyl Glucuronide beta-glucuronidase, encoded by 199310.4.1876_56.peg.
- H2O + SKF 96990 Glucuronide => D-glucuronate + SKF 96990 in the cytosol. SKF 96990 Glucuronide beta-glucuronidase, encoded by 199310.4.1876_56.peg.
- H2O + SKF 89124 Glucuronide => D-glucuronate + Hydroxy Ropinirole in the cytosol. SKF 89124 Glucuronide beta-glucuronidase, encoded by 199310.4.1876_56.peg.
- 2 H2O + rosuvastatin-glucuronide => 2 D-glucuronate + 2 H+ + rosuvastatin in the cytosol. rosuvastatin-glucuronide beta-glucuronidase, encoded by 199310.4.1876_56.peg.
- R-6-Hydroxywarfarin Glucuronate + H2O => R-6-Hydroxywarfarin + D-glucuronate + 2 H+ in the cytosol. R-6-Hydroxywarfarin Glucuronate beta-glucuronidase, encoded by 199310.4.1876_56.peg.
- R-7-Hydroxy Warfarin Glucuronate + H2O => R-7-Hydroxywarfarin + D-glucuronate + 2 H+ in the cytosol. R-7-Hydroxy Warfarin Glucuronate beta-glucuronidase, encoded by 199310.4.1876_56.peg.
- R-8-Hydroxywarfarin Glucuronate + H2O => R-8-Hydroxywarfarin + D-glucuronate + 2 H+ in the cytosol. R-8-Hydroxywarfarin Glucuronate beta-glucuronidase, encoded by 199310.4.1876_56.peg.
- H2O + SCH 488128 => Ezetimibe + D-glucuronate in the cytosol. SCH 488128 beta-glucuronidase, encoded by 199310.4.1876_56.peg.
- H2O + SCH 57871 Glucuronide => D-glucuronate + SCH 57871 in the cytosol. SCH 57871 Glucuronide beta-glucuronidase, encoded by 199310.4.1876_56.peg.
- 2-Demethylmenaquinol 8 [cytosol] + selenate [periplasm] => 2-Demethylmenaquinone 8 [cytosol] + H2O [periplasm] + selenite [periplasm]. Selenate reductase (2-demethylmenaquinone), periplasmatic, no gene assigned.
- Menaquinol 8 [cytosol] + selenate [periplasm] => H2O [periplasm] + Menaquinone 8 [cytosol] + selenite [periplasm]. Selenate reductase (Menaquinol), periplasmatic, no gene assigned.
- H2O + Nw 1689 Acyl Glucuronide => D-glucuronate + H+ + Nw 1689 (N-Dealkylated Safinamide) in the cytosol. Nw 1689 Acyl Glucuronide beta-glucuronidase, encoded by 199310.4.1876_56.peg.
- H2O + Sulfathiazole Glucuronide => D-glucuronate + Sulfathiazole in the cytosol. Sulfathiazole Glucuronide beta-glucuronidase, encoded by 199310.4.1876_56.peg.
- H2O + simvastatin-acyl-glucuronide => D-glucuronate + H+ + simvastatin dihydroxy acid form in the cytosol. simvastatin-acyl-glucuronide beta-glucuronidase, encoded by 199310.4.1876_56.peg.
- H2O + 2-Sulfamoylacetylphenol Glucuronide => D-glucuronate + H+ + 2-Sulfamoylacetylphenol in the cytosol. 2-Sulfamoylacetylphenol Glucuronide beta-glucuronidase, encoded by 199310.4.1876_56.peg.
- H2O + SN38 glucuronide => D-glucuronate + H+ + SN-38 in the cytosol. SN38 glucuronide beta-glucuronidase, encoded by 199310.4.1876_56.peg.
- H2O + Sulfinpyrazone Glucuronide => D-glucuronate + Sulfinpyrazone in the cytosol. Sulfinpyrazone Glucuronide beta-glucuronidase, encoded by 199310.4.1876_56.peg.
- H2O + Sulfinpyrazone Sulfone Glucuronide => D-glucuronate + Sulfinpyrazone Sulfone in the cytosol. Sulfinpyrazone Sulfone Glucuronide beta-glucuronidase, encoded by 199310.4.1876_56.peg.
- H2O + Sitagliptin M3 (Ether Glucuronide Conjugate Of A Hydroxylated Derivative) => D-glucuronate + Sitagliptin in the cytosol. Sitagliptin M3 (Ether Glucuronide Conjugate Of A Hydroxylated Derivative) beta-glucuronidase, encoded by 199310.4.1876_56.peg.
- H2O + H+ + Sitagliptin M4 (N-Carbomyl Glucuronide Conjugate) => CO2 + D-glucuronate + Sitagliptin in the cytosol. Sitagliptin M4 (N-Carbomyl Glucuronide Conjugate) beta-glucuronidase, encoded by 199310.4.1876_56.peg.
- S-4-Hydroxywarfarin Glucuronate + H2O => S-4-Hydroxywarfarin + D-glucuronate + 2 H+ in the cytosol. S-4-Hydroxywarfarin Glucuronate beta-glucuronidase, encoded by 199310.4.1876_56.peg.
- S-6-Hydroxywarfarin Glucuronate + H2O => S-6-Hydroxywarfarin + D-glucuronate + 2 H+ in the cytosol. S-6-Hydroxywarfarin Glucuronate beta-glucuronidase, encoded by 199310.4.1876_56.peg.
- H2O + N-(2-Methyl-3-Chlorophenyl)-Anthranilic Acid => D-glucuronate + H+ + Tolfenamic Acid in the cytosol. N-(2-Methyl-3-Chlorophenyl)-Anthranilic Acid beta-glucuronidase, encoded by 199310.4.1876_56.peg.
- H2O + Troglitazone Glucuronide => D-glucuronate + Troglitazone in the cytosol. Troglitazone Glucuronide beta-glucuronidase, encoded by 199310.4.1876_56.peg.
- 2 H+ [periplasm] + NADH [cytosol] + NADP+ [cytosol] => 2 H+ [cytosol] + NAD+ [cytosol] + NADPH [cytosol]. NAD(P) transhydrogenase, periplasmatic (EC 1.6.1.1), no gene assigned.
- H2O + N-(2-Hydroxymethyl-3-Chlorophenyl)-Anthranilic Acid => D-glucuronate + H+ + Tolfenamic Acid 2 in the cytosol. N-(2-Hydroxymethyl-3-Chlorophenyl)-Anthranilic Acid beta-glucuronidase, encoded by 199310.4.1876_56.peg.
- H2O + N-(2-Hydroxymethyl-3-Chloro-4-Hydroxyphenyl)-Anthranilic Acid => D-glucuronate + H+ + Tolfenamic Acid 2A in the cytosol. N-(2-Hydroxymethyl-3-Chloro-4-Hydroxyphenyl)-Anthranilic Acid beta-glucuronidase, encoded by 199310.4.1876_56.peg.
- H2O + N-(2-Formyl-3-Chlorophenyl) Anthranilic Acid => D-glucuronate + H+ + Tolfenamic Acid 3 in the cytosol. N-(2-Formyl-3-Chlorophenyl) Anthranilic Acid beta-glucuronidase, encoded by 199310.4.1876_56.peg.
- H2O + Tolfenamic Acid M4A => D-glucuronate + H+ + Tolfenamic Acid 1A in the cytosol. Tolfenamic Acid M4A beta-glucuronidase, encoded by 199310.4.1876_56.peg.
- H2O + N-(2-Methyl-3- Chloro-4-Hydroxyphenyl)-Anthranilic Acid => D-glucuronate + H+ + Tolfenamic Acid 1A in the cytosol. N-(2-Methyl-3- Chloro-4-Hydroxyphenyl)-Anthranilic Acid beta-glucuronidase, encoded by 199310.4.1876_56.peg.
- H2O + Tolfenamic Acid M5A => D-glucuronate + Tolfenamic Acid 1B in the cytosol. Tolfenamic Acid M5A beta-glucuronidase, encoded by 199310.4.1876_56.peg.
- H2O + Tolfenamic Acid M5B => D-glucuronate + N-(2-Methyl-3-Chloro-5-Hydroxyphenyl)-Anthranilic Acid in the cytosol. Tolfenamic Acid M5B beta-glucuronidase, encoded by 199310.4.1876_56.peg.
- H2O + N-(2-Methyl-3-Chloro-5-Hydroxyphenyl)-Anthranilic Acid => D-glucuronate + H+ + Tolfenamic Acid 1B in the cytosol. N-(2-Methyl-3-Chloro-5-Hydroxyphenyl)-Anthranilic Acid beta-glucuronidase, encoded by 199310.4.1876_56.peg.
- H2O + N-(2-Carboxy-3-Chlorophenyl)-Anthranilic Acid => D-glucuronate + H+ + Tolfenamic Acid 4 in the cytosol. N-(2-Carboxy-3-Chlorophenyl)-Anthranilic Acid beta-glucuronidase, encoded by 199310.4.1876_56.peg.
- H2O + N-(2-Methyl-3-Chloro-4-Metoxyphenyl)-Anthranilic Acid => D-glucuronate + H+ + Tolfenamic Acid 1X in the cytosol. N-(2-Methyl-3-Chloro-4-Metoxyphenyl)-Anthranilic Acid beta-glucuronidase, encoded by 199310.4.1876_56.peg.
- H2O + Telmisartan Glucuronide => D-glucuronate + H+ + Telmisartan in the cytosol. Telmisartan Glucuronide beta-glucuronidase, encoded by 199310.4.1876_56.peg.
- H2O + Tolcapone N-Acetyl Amino Glucuronide => D-glucuronate + Tolcapone N-Acetyl Amino Metabolite in the cytosol. Tolcapone N-Acetyl Amino Glucuronide beta-glucuronidase, encoded by 199310.4.1876_56.peg.
- H2O + Tolcapone Amine Glucuronide => D-glucuronate + Tolcapone Amine Derivative in the cytosol. Tolcapone Amine Glucuronide beta-glucuronidase, encoded by 199310.4.1876_56.peg.
- H2O + Tolcapone 3-Beta-D-Glucuronide => D-glucuronate + Tolcapone in the cytosol. Tolcapone 3-Beta-D-Glucuronide beta-glucuronidase, encoded by 199310.4.1876_56.peg.
- H2O + Tempol 1-O-Glucuronide And 4-O-Glucoside => D-glucuronate + H+ + Tempol 4-O-Glucoside in the cytosol. Tempol 1-O-Glucuronide And 4-O-Glucoside beta-glucuronidase, encoded by 199310.4.1876_56.peg.
- H2O + Tempol 4-O-Glucuronide => D-glucuronate + H+ + Tempol Hydroxylamine in the cytosol. Tempol 4-O-Glucuronide beta-glucuronidase, encoded by 199310.4.1876_56.peg.
- H2O + thiomethyl-sulphoxide-acetaminophen-glucuronide => D-glucuronate + thiomethyl-sulphoxide-conjugate-acetaminophen in the cytosol. thiomethyl-sulphoxide-acetaminophen-glucuronide beta-glucuronidase, encoded by 199310.4.1876_56.peg.
- 2 S-Adenosyl-L-homocysteine + Eltrombopag M3 (Glucuronide Conjugate) + 4 H+ + 2 NADH => 2 S-Adenosyl-L-methionine + D-glucuronate + 2 NAD+ + Sb-611855 (Intermediate Of M3) in the cytosol. Eltrombopag M3 (Glucuronide Conjugate) beta-glucuronidase, encoded by 199310.4.1876_56.peg.
- S-Adenosyl-L-methionine + glucuronide-conjugate of 3-methoxy-acetaminophen + H2O => 3-methoxy-acetaminophen + S-Adenosyl-L-homocysteine + D-glucuronate + H+ in the cytosol. glucuronide-conjugate of 3-methoxy-acetaminophen beta-glucuronidase, encoded by 199310.4.1876_56.peg.